Alanine and Aspartate Metabolism in Zymomonas mobilis subsp. mobilis ZM4 = ATCC 31821
Subsystem of Zm_model_april_29_anaerobic_GF_2026 (nnguyen3/Zmobilis-OptKnock), a genome-scale metabolic model of Zymomonas mobilis subsp. mobilis ZM4 = ATCC 31821. It holds 8 reactions and 13 genes.

1. Alanine racemase (ALAR), EC 5.1.1.1
   L-Alanine ⇌ D-Alanine  (cytosol)
   Genes: ZMO1_ZMO1592

2. D-Amino acid dehydrogenase (DAAD), EC 1.4.99.1
   H2O + D-Alanine + FAD → FADH2 + Ammonium + Pyruvate  (cytosol)
   Genes: ZMO1_ZMO1441 and ZMO1_ZMO0819

3. L-alanine transaminase (ALATA_L), EC 2.6.1.2
   2-Oxoglutarate + L-Alanine ⇌ L-Glutamate + Pyruvate  (cytosol)
   Genes: ZMO1_ZMO1950 or ZMO1_ZMO0342 or ZMO1_ZMO1727 or ZMO1_ZMO0421 or ZMO1_ZMO1854

4. Aspartate transaminase (ASPTA), EC 2.6.1.1
   2-Oxoglutarate + L-Aspartate ⇌ L-Glutamate + Oxaloacetate  (cytosol)
   Genes: ZMO1_ZMO1682 or ZMO1_ZMO1944 or ZMO1_ZMO1727 or ZMO1_ZMO1854 or ZMO1_ZMO0937

5. L-asparaginase (ASNNpp), EC 3.5.1.1, 3.5.1.38, 3.5.5.4
   H2O + L-Asparagine → Ammonium + L-Aspartate  (periplasm)
   Genes: ZMO1_ZMO1683

6. L-aspartase (ASPT), EC 4.3.1.1
   L-Aspartate → Ammonium + Fumarate  (cytosol)
   Genes: ZMO1_ZMO177

7. L-asparaginase (ASNN), EC 3.5.1.1, 3.5.1.38, 3.5.5.4
   H2O + L-Asparagine → L-Aspartate + Ammonium  (cytosol)
   Genes: ZMO1_ZMO1683

8. Asparagine synthetase (ASNS2), EC 6.3.1.1, 6.3.5.4
   L-Aspartate + Ammonium + ATP → H+ + Diphosphate + AMP + L-Asparagine  (cytosol)
   Genes: ZMO1_ZMO1683